Organism: Homo sapiens
Category: Metabolic

Summary:
A triglyceride (TG, triacylglycerol, TAG, or triacylglyceride) is an ester derived from glycerol and three fatty acids. Triglycerides are the main constituents of body fat in humans and other animals, as well as vegetable fat. They are also present in the blood to enable the bidirectional transference of adipose fat and blood glucose from the liver, and are a major component of human skin oils. (Wikipedia) De novo biosynthesis of triglycerides is also known as the phosphatidic acid pathway, and it is mainly associated with the liver and adipose tissue. All membrane-localized enzymes are coloured dark green in the image. First, dihydroxyacetone phosphate (or glycerone phosphate) from glycolysis is used by the cytosolic enzyme glycerol-3-phosphate dehydrogenase [NAD(+)] to synthesize sn-glycerol 3-phosphate. Second, the mitochondrial outer membrane enzyme glycerol-3-phosphate acyltransferase esterifies an acyl-group to the sn-1 position of sn-glycerol 3-phosphate to form 1-acyl-sn-glycerol 3-phosphate (lysophosphatidic acid or LPA). The next three steps are localized to the endoplasmic reticulum membrane. The enzyme 1-acyl-sn-glycerol-3-phosphate acyltransferase converts LPA into phosphatidic acid (1,2-diacyl-sn-glycerol 3-phosphate) by esterifying an acyl-group to the sn-2 position of the glycerol backbone. Next, magnesium-dependent phosphatidate phosphatase catalyzes the conversion of phosphatidic acid into diacylglycerol. Last, the enzyme diacylglycerol O-acyltransferase synthesizes triacylglycerol from diacylglycerol and a fatty acyl-CoA.

Reactions and transport:
1. NADH + Dihydroxyacetone phosphate + Hydrogen Ion => NAD + Glycerol 3-phosphate; enzyme: Glycerol-3-phosphate dehydrogenase [NAD(+)], cytoplasmic (GPD1)
2. Docosanoyl-CoA + Glycerol 3-phosphate => Coenzyme A + LPA(22:0/0:0); enzyme: Glycerol-3-phosphate acyltransferase 1, mitochondrial (GPAM)
3. Isododecanoyl-CoA + LPA(22:0/0:0) => Coenzyme A + PA(22:0/i-12:0); enzyme: 1-acyl-sn-glycerol-3-phosphate acyltransferase alpha (AGPAT1)
4. Water + PA(22:0/i-12:0) => DG(22:0/i-12:0/0:0) + Phosphate; enzyme: Phosphatidate phosphatase LPIN1 (LPIN1)
5. DG(22:0/i-12:0/0:0) + Isononadecanoyl-CoA => Coenzyme A + TG(22:0/i-12:0/i-19:0); enzyme: Diacylglycerol O-acyltransferase 1 (DGAT1)

Linked pathways:
Glycolysis via Dihydroxyacetone phosphate

Proteins:
Glycerol-3-phosphate acyltransferase 1, mitochondrial (GPAM, Q9HCL2); Glycerol-3-phosphate dehydrogenase [NAD(+)], cytoplasmic (GPD1, P21695); 1-acyl-sn-glycerol-3-phosphate acyltransferase alpha (AGPAT1, Q99943); Diacylglycerol O-acyltransferase 1 (DGAT1, O75907); Phosphatidate phosphatase LPIN1 (LPIN1, Q14693)

Metabolites:
Coenzyme A; DG(22:0/i-12:0/0:0); Dihydroxyacetone phosphate; Docosanoyl-CoA; Glycerol 3-phosphate; Hydrogen Ion; Isododecanoyl-CoA; Isononadecanoyl-CoA; LPA(22:0/0:0); NAD; NADH; PA(22:0/i-12:0); Phosphate; TG(22:0/i-12:0/i-19:0); Water

References:
PMID 18238778, PMID 21873652, PMID 16214399, PMID 8944226, PMID 24549054, PMID 7772607, PMID 14702039, PMID 17974005

Pathway: De Novo Triacylglycerol Biosynthesis TG(22:0/i-12:0/i-19:0) (SMP0036503, PW037405)